Cardiolipin Biosynthesis CL(14:0/20:2(11Z,14Z)/20:2(11Z,14Z)/22:5(4Z,7Z,10Z,13Z,16Z)) (SMP0276167)

Organism: Mus musculus
Category: Metabolite Pathway / Metabolic

Summary
Cardiolipin (CL) is an important component of the inner mitochondrial membrane where it constitutes about 20% of the total lipid composition. It is essential for the optimal function of numerous enzymes that are involved in mitochondrial energy metabolism (Wikipedia). Cardiolipin biosynthesis occurs mainly in the mitochondria, but there also exists an alternative synthesis route for CDP-diacylglycerol that takes place in the endoplasmic reticulum. This second route may supplement this pathway. All membrane-localized enzymes are coloured dark green in the image. First, dihydroxyacetone phosphate (or glycerone phosphate) from glycolysis is used by the cytosolic enzyme glycerol-3-phosphate dehydrogenase [NAD(+)] to synthesize sn-glycerol 3-phosphate. Second, the mitochondrial outer membrane enzyme glycerol-3-phosphate acyltransferase esterifies an acyl-group to the sn-1 position of sn-glycerol 3-phosphate to form 1-acyl-sn-glycerol 3-phosphate (lysophosphatidic acid or LPA). Third, the enzyme 1-acyl-sn-glycerol-3-phosphate acyltransferase converts LPA into phosphatidic acid (PA or 1,2-diacyl-sn-glycerol 3-phosphate) by esterifying an acyl-group to the sn-2 position of the glycerol backbone. PA is then transferred to the inner mitochondrial membrane to continue cardiolipin synthesis. Fourth, magnesium-dependent phosphatidate cytidylyltransferase catalyzes the conversion of PA into CDP-diacylglycerol. Fifth, CDP-diacylglycerol--glycerol-3-phosphate 3-phosphatidyltransferase synthesizes phosphatidylglycerophosphate (PGP). Sixth, phosphatidylglycerophosphatase and protein-tyrosine phosphatase dephosphorylates PGP to form phosphatidylglycerol (PG). Last, cardiolipin synthase catalyzes the synthesis of cardiolipin by transferring a phosphatidyl group from a second CDP-diacylglycerol to PG. It requires a divalent metal cation cofactor.

Reactions among these elements
1. Dihydroxyacetone phosphate + NADH => Glycerol 3-phosphate + NAD; catalysed by Glycerol-3-phosphate dehydrogenase [NAD(+)], cytoplasmic (Gpd1)
2. Tetradecanoyl-CoA  + Glycerol 3-phosphate => Coenzyme A + LysoPA(14:0/0:0); catalysed by Glycerol-3-phosphate acyltransferase (Gpam), glycerol-3-phosphate acyltransferase
3. LysoPA(14:0/0:0) + Eicosadienoyl-CoA => Coenzyme A + PA(14:0/20:2(11Z,14Z)); catalysed by 1-Acyl-sn-glycerol-3-phosphate acyltransferase epsilon

Proteins
Glycerol-3-phosphate dehydrogenase [NAD(+)], cytoplasmic (Gpd1, P13707); Glycerol-3-phosphate dehydrogenase [NAD(+)], cytoplasmic (Gpd1, Q5DTS5); 1-Acyl-sn-glycerol-3-phosphate acyltransferase epsilon (Agpat5, Q9D1E8); 1-acyl-sn-glycerol-3-phosphate acyltransferase epsilon (Agpat5, Q8CGN6); Phosphatidate cytidylyltransferase 2 (Cds2, Q99L43); Phosphatidate cytidylyltransferase 2 (Cds2, Q6NSU1); CDP-diacylglycerol--glycerol-3-phosphate 3-phosphatidyltransferase, mitochondrial (Pgs1, Q8BHF7); CDP-diacylglycerol--glycerol-3-phosphate 3-phosphatidyltransferase, mitochondrial (Pgs1, Q8R4R7); Phosphatidylglycerophosphatase and protein-tyrosine phosphatase 1 (Ptpmt1, Q66GT5); Phosphatidylglycerophosphatase and protein-tyrosine phosphatase 1 (Ptpmt1, Q9D622); Glycerol-3-phosphate acyltransferase; Cardiolipin synthase

Genes in the diagram
Gpam, Crls1

Metabolites
Coenzyme A; Cytidine monophosphate; Cytidine triphosphate; Dihydroxyacetone phosphate; Eicosadienoyl-CoA; Glycerol 3-phosphate; Hydrogen Ion; LysoPA(14:0/0:0); NAD; NADH; PA(14:0/20:2(11Z,14Z)); PG(16:0/16:0); Phosphate; Pyrophosphate; Tetradecanoyl-CoA ; Water

References
PMID 3027100, PMID 3755721, PMID 3015943, PMID 1721057, PMID 16682971, PMID 16141072